linustatin bioactivation in an organism or community that the file does not name
Subsystem of filtered-Reactions.tbl (DriesClose/Validation-PaRMMoSaHN), a genome-scale metabolic model of an organism or community that the file does not name. It holds 15 reactions and 2 genes.

1. cellobiose glucohydrolase (rxn00020_c0), EC 3.2.1.21
   H2O + CELB → 2 beta-D-Glucose  (cytosol)
   Genes: KMAKEL_01810 or KMAKEL_02920

2. cellobiose glucohydrolase (rxn00222_c0), EC 3.2.1.21
   H2O + CELB → 2 D-Glucose  (cytosol)
   Genes: KMAKEL_01810 or KMAKEL_02920

3. beta-glucosidase (methyl-alpha-D-glucoside) (rxn09978_c0), EC 3.2.1.21
   H2O + alpha-Methyl-D-glucoside ⇌ D-Glucose + Methanol  (cytosol)
   Genes: KMAKEL_01810 or KMAKEL_02920

4. beta-glucosidase (rxn09979_c0), EC 3.2.1.21
   H2O + beta-Methylglucoside ⇌ D-Glucose + Methanol  (cytosol)
   Genes: KMAKEL_01810 or KMAKEL_02920

5. beta-D-Glucosyl-2-coumarinate glucohydrolase (rxn03402_c0), EC 3.2.1.21
   H2O + beta-D-Glucosyl-2-coumarinate → D-Glucose + 2-Coumarinate  (cytosol)
   Genes: KMAKEL_01810 or KMAKEL_02920

6. D-Glucoside glucohydrolase (rxn06403_c0), EC 3.2.1.21
   H2O + D-Glucoside → D-Glucose + ROH  (cytosol)
   Genes: KMAKEL_01810 or KMAKEL_02920

7. Cyanoglycoside glucohydrolase (rxn06823_c0), EC 3.2.1.21
   H2O + Cyanoglycoside → D-Glucose + Cyanohydrin  (cytosol)
   Genes: KMAKEL_01810 or KMAKEL_02920

8. cellobiose glucohydrolase (rxn15007_c0), EC 3.2.1.21
   H2O + beta-Cellobiose → 2 beta-D-Glucose  (cytosol)
   Genes: KMAKEL_01810 or KMAKEL_02920

9. cellobiose glucohydrolase (rxn15033_c0), EC 3.2.1.21
   H2O + alpha-Cellobiose → 2 ALPHA-D-GLUCOSE  (cytosol)
   Genes: KMAKEL_01810 or KMAKEL_02920

10. Cyanoglycoside glucohydrolase (rxn15501_c0), EC 3.2.1.21
   H2O + Cyanoglycoside → beta-D-Glucose + Cyanohydrin  (cytosol)
   Genes: KMAKEL_01810 or KMAKEL_02920

11. Cyanoglycoside glucohydrolase (rxn15502_c0), EC 3.2.1.21
   H2O + Cyanoglycoside → Cyanohydrin + ALPHA-D-GLUCOSE  (cytosol)
   Genes: KMAKEL_01810 or KMAKEL_02920

12. beta-D-Glucosyl-2-coumarinate glucohydrolase (rxn15505_c0), EC 3.2.1.21
   H2O + beta-D-Glucosyl-2-coumarinate → beta-D-Glucose + 2-Coumarinate  (cytosol)
   Genes: KMAKEL_01810 or KMAKEL_02920

13. beta-D-Glucosyl-2-coumarinate glucohydrolase (rxn15506_c0), EC 3.2.1.21
   H2O + beta-D-Glucosyl-2-coumarinate → 2-Coumarinate + ALPHA-D-GLUCOSE  (cytosol)
   Genes: KMAKEL_01810 or KMAKEL_02920

14. 1,4-beta-D-Glucan glucohydrolase (rxn15575_c0), EC 3.2.1.21
   H2O + Cellulose → beta-D-Glucose  (cytosol)
   Genes: KMAKEL_01810 or KMAKEL_02920

15. Extracellular cellulose degradation (rxn90112_c0), EC 3.2.1.21
   499 H2O + Cellulose-e0 → 500 D-Glucose  (extracellular space)
   Genes: KMAKEL_01810 or KMAKEL_02920